Glycolysis / Gluconeogenesis in Glycine max
Subsystem of Glycine_max_SEED_model (dengxiao01/model_contorl), a genome-scale metabolic model of Glycine max. It holds 45 reactions and 175 genes.
The model file names no subsystems; reactions are grouped by the subsystem or pathway that their identifiers have in BiGG, VMH, KEGG or MetaCyc, so a group may be only a fragment of its pathway.

1. pyruvate thiamin diphosphate acetaldehydetransferase decarboxylating d0, EC 1.2.4.1, 2.2.1.6, 4.1.1.1
   Pyruvate + TPP + H+ → CO2 + 2-Hydroxyethyl-ThPP  (stroma_0)
   Genes: (Glyma.07G049600.1 or Glyma.19G260000.1 or Glyma.18G130500.1 or Glyma.08G292800.1 or Glyma.02G026800.1 or Glyma.16G018300.1 or Glyma.03G261000.1 or Glyma.01G038000.1) or (Glyma.05G141000.1 or Glyma.02G294500.1 or Glyma.14G092100.1 or Glyma.08G096300.1 or Glyma.17G231400.1)

2. pyruvate thiamin diphosphate acetaldehydetransferase decarboxylating m0, EC 1.2.4.1, 2.2.1.6, 4.1.1.1
   Pyruvate + TPP + H+ → CO2 + 2-Hydroxyethyl-ThPP  (mitochondria_0)
   Genes: (Glyma.07G049600.1 or Glyma.19G260000.1 or Glyma.18G130500.1 or Glyma.08G292800.1 or Glyma.02G026800.1 or Glyma.16G018300.1 or Glyma.03G261000.1 or Glyma.01G038000.1) or (Glyma.05G141000.1 or Glyma.02G294500.1 or Glyma.14G092100.1 or Glyma.08G096300.1 or Glyma.17G231400.1)

3. ATP pyruvate 2 O phosphotransferase d0, EC 2.7.1.40
   ATP + Pyruvate ⇌ ADP + Phosphoenolpyruvate + H+  (stroma_0)
   Genes: Glyma.20G189300.1 or Glyma.10G227800.1 or Glyma.09G126300.1 or Glyma.10G065000.1 or Glyma.19G190100.1 or Glyma.16G173100.1 or Glyma.13G149800.1 or Glyma.10G201100.1 or Glyma.01G200200.1 or Glyma.02G071000.1 or Glyma.20G211200.1 or Glyma.16G152300.1 or Glyma.20G164500.1 or Glyma.03G189700.1 or Glyma.10G178900.1 or Glyma.19G000700.1 or Glyma.20G024800.1

4. 2 phospho D glycerate hydro lyase phosphoenolpyruvate forming d0, EC 4.2.1.11
   2-Phospho-D-glycerate ⇌ H2O + Phosphoenolpyruvate  (stroma_0)
   Genes: Glyma.02G304200.1 or Glyma.09G153900.1 or Glyma.15G207600.1 or Glyma.16G204600.1 or Glyma.04G144300.1 or Glyma.14G009600.1 or Glyma.03G190500.1 or Glyma.04G157000.1 or Glyma.19G190900.1 or Glyma.06G208200.1

5. ATP oxaloacetate carboxy lyase transphosphorylatingphosphoenolpyruvate forming, EC 4.1.1.49
   ATP + Oxaloacetate → ADP + CO2 + Phosphoenolpyruvate  (cytosol_0)
   Genes: Glyma.01G019200.1 or Glyma.09G203500.1 or Glyma.04G089700.1 or Glyma.08G273100.1

6. ATP pyruvate 2 O phosphotransferase, EC 2.7.1.40
   ATP + Pyruvate ⇌ ADP + Phosphoenolpyruvate + H+  (cytosol_0)
   Genes: Glyma.20G189300.1 or Glyma.10G227800.1 or Glyma.09G126300.1 or Glyma.10G065000.1 or Glyma.19G190100.1 or Glyma.16G173100.1 or Glyma.13G149800.1 or Glyma.10G201100.1 or Glyma.01G200200.1 or Glyma.02G071000.1 or Glyma.20G211200.1 or Glyma.16G152300.1 or Glyma.20G164500.1 or Glyma.03G189700.1 or Glyma.10G178900.1 or Glyma.19G000700.1 or Glyma.20G024800.1

7. 2 phospho D glycerate hydro lyase phosphoenolpyruvate forming, EC 4.2.1.11
   2-Phospho-D-glycerate ⇌ H2O + Phosphoenolpyruvate  (cytosol_0)
   Genes: Glyma.02G304200.1 or Glyma.09G153900.1 or Glyma.15G207600.1 or Glyma.16G204600.1 or Glyma.04G144300.1 or Glyma.14G009600.1 or Glyma.03G190500.1 or Glyma.04G157000.1 or Glyma.19G190900.1 or Glyma.06G208200.1

8. ATP oxaloacetate carboxy lyase transphosphorylatingphosphoenolpyruvate forming n0, EC 4.1.1.49
   ATP + Oxaloacetate → ADP + CO2 + Phosphoenolpyruvate  (nucleus_0)
   Genes: Glyma.01G019200.1 or Glyma.09G203500.1 or Glyma.04G089700.1 or Glyma.08G273100.1

9. 2 phospho D glycerate hydro lyase phosphoenolpyruvate forming n0, EC 4.2.1.11
   2-Phospho-D-glycerate ⇌ H2O + Phosphoenolpyruvate  (nucleus_0)
   Genes: Glyma.02G304200.1 or Glyma.09G153900.1 or Glyma.15G207600.1 or Glyma.16G204600.1 or Glyma.04G144300.1 or Glyma.14G009600.1 or Glyma.03G190500.1 or Glyma.04G157000.1 or Glyma.19G190900.1 or Glyma.06G208200.1

10. (S)-Lactate:NAD+ oxidoreductase, EC 1.1.1.27
   NAD + L-Lactate ⇌ NADH + Pyruvate + H+  (cytosol_0)
   Genes: Glyma.01G210400.1 or Glyma.05G058100.1 or Glyma.17G140600.1

11. Acetaldehyde:NAD+ oxidoreductase, EC 1.2.1.3, 1.2.1.5
   H2O + NAD + Acetaldehyde → NADH + Acetate + 2 H+  (stroma_0)
   Genes: Glyma.08G002700.1 or Glyma.19G010800.1 or Glyma.13G170600.1 or Glyma.06G114300.1 or Glyma.16G131700.1 or Glyma.08G288000.1 or Glyma.18G137300.1 or Glyma.02G051500.1 or Glyma.04G181100.1 or Glyma.01G031500.1 or Glyma.02G034000.1 or Glyma.09G070300.1 or Glyma.17G091000.1 or Glyma.15G178400.1 or Glyma.14G152100.1 or Glyma.06G183900.1 or Glyma.13G030400.1

12. Acetate:CoA ligase (AMP-forming), EC 6.2.1.1
   ATP + CoA + Acetate → PPi + AMP + Acetyl-CoA + H+  (stroma_0)
   Genes: Glyma.16G044600.1

13. Acetaldehyde:NAD+ oxidoreductase, EC 1.2.1.3, 1.2.1.5
   H2O + NAD + Acetaldehyde → NADH + Acetate + 2 H+  (mitochondria_0)
   Genes: Glyma.08G002700.1 or Glyma.19G010800.1 or Glyma.13G170600.1 or Glyma.06G114300.1 or Glyma.16G131700.1 or Glyma.08G288000.1 or Glyma.18G137300.1 or Glyma.02G051500.1 or Glyma.04G181100.1 or Glyma.01G031500.1 or Glyma.02G034000.1 or Glyma.09G070300.1 or Glyma.17G091000.1 or Glyma.15G178400.1 or Glyma.14G152100.1 or Glyma.06G183900.1 or Glyma.13G030400.1

14. Ethanol:NAD+ oxidoreductase, EC 1.1.1.1, 1.1.1.71
   NAD + Ethanol ⇌ NADH + H+ + Acetaldehyde  (cytosol_0)
   Genes: Glyma.16G096300.1 or Glyma.14G156400.1 or Glyma.18G177000.1 or Glyma.14G121200.1 or Glyma.08G145900.1 or Glyma.04G213900.1 or Glyma.05G187700.1 or Glyma.04G240800.1 or Glyma.20G128600.1 or Glyma.13G035200.1 or Glyma.08G275700.1 or Glyma.09G201200.1 or Glyma.01G021000.1 or Glyma.06G122600.1 or Glyma.10G262400.1 or Glyma.15G059500.1 or Glyma.01G020900.1

15. Acetaldehyde:NAD+ oxidoreductase, EC 1.2.1.3, 1.2.1.5
   H2O + NAD + Acetaldehyde → NADH + Acetate + 2 H+  (cytosol_0)
   Genes: Glyma.08G002700.1 or Glyma.19G010800.1 or Glyma.13G170600.1 or Glyma.06G114300.1 or Glyma.16G131700.1 or Glyma.08G288000.1 or Glyma.18G137300.1 or Glyma.02G051500.1 or Glyma.04G181100.1 or Glyma.01G031500.1 or Glyma.02G034000.1 or Glyma.09G070300.1 or Glyma.17G091000.1 or Glyma.15G178400.1 or Glyma.14G152100.1 or Glyma.06G183900.1 or Glyma.13G030400.1

16. D glyceraldehyde 3 phosphate aldose ketose isomerase m0, EC 5.3.1.1
   Glyceraldehyde3-phosphate ⇌ Glycerone-phosphate  (mitochondria_0)
   Genes: Glyma.10G059500.1 or Glyma.03G185800.1 or Glyma.15G038100.1 or Glyma.19G186000.1 or Glyma.13G146200.1 or Glyma.13G336200.1

17. D-Glyceraldehyde-3-phosphate:NAD+ oxidoreductase(phosphorylating), EC 1.2.1.12, 1.2.1.59
   NAD + Phosphate + Glyceraldehyde3-phosphate ⇌ NADH + H+ + 1,3-Bisphospho-D-glycerate  (mitochondria_0)
   Genes: Glyma.16G081400.1 or Glyma.19G106800.1 or Glyma.16G044900.1 or Glyma.04G193500.1 or Glyma.04G193400.1 or Glyma.06G015900.1 or Glyma.19G078300.1 or Glyma.05G073100.1 or Glyma.11G247600.1 or Glyma.04G015900.1 or Glyma.06G172600.1 or Glyma.06G172700.1 or Glyma.18G009700.1 or Glyma.03G092700.1

18. D-Glyceraldehyde-3-phosphate:NAD+ oxidoreductase(phosphorylating), EC 1.2.1.12, 1.2.1.59
   NAD + Phosphate + Glyceraldehyde3-phosphate ⇌ NADH + H+ + 1,3-Bisphospho-D-glycerate  (nucleus_0)
   Genes: Glyma.16G081400.1 or Glyma.19G106800.1 or Glyma.16G044900.1 or Glyma.04G193500.1 or Glyma.04G193400.1 or Glyma.06G015900.1 or Glyma.19G078300.1 or Glyma.05G073100.1 or Glyma.11G247600.1 or Glyma.04G015900.1 or Glyma.06G172600.1 or Glyma.06G172700.1 or Glyma.18G009700.1 or Glyma.03G092700.1

19. 2-Phospho-D-glycerate 2,3-phosphomutase, EC 5.4.2.1, 5.4.2.11, 5.4.2.12
   2-Phospho-D-glycerate ⇌ 3-Phosphoglycerate  (cytosol_0)
   Genes: (Glyma.18G219100.1 or Glyma.09G270500.1 or Glyma.18G279400.1) or (Glyma.18G219100.1 or Glyma.09G270500.1 or Glyma.18G279400.1)

20. ATP:3-phospho-D-glycerate 1-phosphotransferase, EC 2.7.2.3
   ATP + 3-Phosphoglycerate ⇌ ADP + 1,3-Bisphospho-D-glycerate  (cytosol_0)
   Genes: Glyma.15G262100.1 or Glyma.15G261900.1 or Glyma.08G165500.1 or Glyma.08G165400.1

21. D-Glyceraldehyde-3-phosphate:NAD+ oxidoreductase(phosphorylating), EC 1.2.1.12, 1.2.1.59
   NAD + Phosphate + Glyceraldehyde3-phosphate ⇌ NADH + H+ + 1,3-Bisphospho-D-glycerate  (cytosol_0)
   Genes: Glyma.16G081400.1 or Glyma.19G106800.1 or Glyma.16G044900.1 or Glyma.04G193500.1 or Glyma.04G193400.1 or Glyma.06G015900.1 or Glyma.19G078300.1 or Glyma.05G073100.1 or Glyma.11G247600.1 or Glyma.04G015900.1 or Glyma.06G172600.1 or Glyma.06G172700.1 or Glyma.18G009700.1 or Glyma.03G092700.1

22. 2-Phospho-D-glycerate 2,3-phosphomutase, EC 5.4.2.1, 5.4.2.11, 5.4.2.12
   2-Phospho-D-glycerate ⇌ 3-Phosphoglycerate  (stroma_0)
   Genes: Glyma.05G180500.1 or Glyma.06G105600.1 or Glyma.08G138100.1 or Glyma.14G170700.1 or Glyma.04G104500.1

23. ATP:3-phospho-D-glycerate 1-phosphotransferase, EC 2.7.2.3
   ATP + 3-Phosphoglycerate ⇌ ADP + 1,3-Bisphospho-D-glycerate  (stroma_0)
   Genes: Glyma.15G262100.1 or Glyma.15G261900.1 or Glyma.08G165500.1 or Glyma.08G165400.1

24. D-Glyceraldehyde-3-phosphate:NAD+ oxidoreductase(phosphorylating), EC 1.2.1.12, 1.2.1.59
   NAD + Phosphate + Glyceraldehyde3-phosphate ⇌ NADH + H+ + 1,3-Bisphospho-D-glycerate  (stroma_0)
   Genes: Glyma.16G081400.1 or Glyma.19G106800.1 or Glyma.16G044900.1 or Glyma.04G193500.1 or Glyma.04G193400.1 or Glyma.06G015900.1 or Glyma.19G078300.1 or Glyma.05G073100.1 or Glyma.11G247600.1 or Glyma.04G015900.1 or Glyma.06G172600.1 or Glyma.06G172700.1 or Glyma.18G009700.1 or Glyma.03G092700.1

25. D-Glyceraldehyde-3-phosphate:NADP+ oxidoreductase(phosphorylating), EC 1.2.1.13, 1.2.1.59
   NADP + Phosphate + Glyceraldehyde3-phosphate ⇌ NADPH + H+ + 1,3-Bisphospho-D-glycerate  (stroma_0)
   Genes: Glyma.04G015900.1 or Glyma.19G106800.1 or Glyma.16G044900.1 or Glyma.06G015900.1

26. ATP beta D glucose 6 phosphotransferase m0, EC 2.7.1.1, 2.7.1.2
   ATP + beta-D-Glucose → ADP + H+ + beta-D-Glucose 6-phosphate  (mitochondria_0)
   Genes: Glyma.12G021700.1 or Glyma.11G095600.1 or Glyma.07G124500.1 or Glyma.05G226600.1 or Glyma.11G015800.1 or Glyma.01G226900.1 or Glyma.08G200600.1 or Glyma.01G007200.1 or Glyma.08G033300.1 or Glyma.01G007300.1

27. beta-D-Glucose 6-phosphate ketol-isomerase, EC 5.3.1.9
   beta-D-Glucose 6-phosphate ⇌ D-fructose-6-phosphate  (stroma_0)
   Genes: Glyma.04G092400.1 or Glyma.02G212600.1 or Glyma.19G017200.1 or Glyma.06G094300.1 or Glyma.06G032500.1 or Glyma.04G032600.1

28. ATP:alpha-D-glucose 6-phosphotransferase, EC 2.7.1.1, 2.7.1.2
   ATP + ALPHA-D-GLUCOSE → ADP + H+ + 6-O-phosphonato-alpha-D-glucopyranose  (mitochondria_0)
   Genes: Glyma.12G021700.1 or Glyma.11G095600.1 or Glyma.07G124500.1 or Glyma.05G226600.1 or Glyma.11G015800.1 or Glyma.01G226900.1 or Glyma.08G200600.1 or Glyma.01G007200.1 or Glyma.08G033300.1 or Glyma.01G007300.1

29. phosphoglucose mutase, EC 5.4.2.2
   Glucose-1-phosphate ⇌ 6-O-phosphonato-alpha-D-glucopyranose  (cytosol_0)
   Genes: Glyma.10G241000.1 or Glyma.08G044100.1 or Glyma.05G237000.1 or Glyma.20G153600.1

30. alpha-D-Glucose 6-phosphate phosphohydrolase, EC 3.1.3.9
   H2O + 6-O-phosphonato-alpha-D-glucopyranose ⇌ Phosphate + ALPHA-D-GLUCOSE  (cytosol_0)
   Genes: Glyma.11G040800.1 or Glyma.01G202000.1 or Glyma.14G144100.1 or Glyma.11G040900.1

31. alpha D Glucose 6 phosphate ketol isomerase, EC 5.3.1.9
   6-O-phosphonato-alpha-D-glucopyranose ⇌ 6-O-phosphonato-beta-D-fructofuranose  (cytosol_0)
   Genes: Glyma.04G092400.1 or Glyma.02G212600.1 or Glyma.19G017200.1 or Glyma.06G094300.1 or Glyma.06G032500.1 or Glyma.04G032600.1

32. ATP D fructose 6 phosphate 1 phosphotransferase, EC 2.7.1.11
   ATP + 6-O-phosphonato-beta-D-fructofuranose → ADP + H+ + 1,6-di-O-phosphonato-beta-D-fructofuranose  (cytosol_0)
   Genes: Glyma.07G014300.1 or Glyma.04G086900.1 or Glyma.07G269500.1 or Glyma.07G126400.1 or Glyma.01G024800.1 or Glyma.18G145500.1 or Glyma.10G194300.1 or Glyma.01G005400.1 or Glyma.08G280700.1 or Glyma.06G088600.1 or Glyma.08G199800.1 or Glyma.15G020900.1 or Glyma.08G031700.1

33. beta D fructose 1 6 bisphosphate D glyceraldehyde 3 phosphate lyase glycerone phosphate forming, EC 4.1.2.13
   1,6-di-O-phosphonato-beta-D-fructofuranose ⇌ Glycerone-phosphate + Glyceraldehyde3-phosphate  (cytosol_0)
   Genes: Glyma.11G111100.1 or Glyma.12G153000.1 or Glyma.11G111400.1 or Glyma.14G189400.1 or Glyma.10G268500.1 or Glyma.02G303000.1 or Glyma.02G222400.1 or Glyma.20G122500.1 or Glyma.14G010900.1 or Glyma.12G037400.1 or Glyma.10G066700.1 or Glyma.03G191500.1 or Glyma.13G151800.1 or Glyma.04G008300.1

34. D glyceraldehyde 3 phosphate aldose ketose isomerase, EC 5.3.1.1
   Glyceraldehyde3-phosphate ⇌ Glycerone-phosphate  (cytosol_0)
   Genes: Glyma.10G059500.1 or Glyma.03G185800.1 or Glyma.15G038100.1 or Glyma.19G186000.1 or Glyma.13G146200.1 or Glyma.13G336200.1

35. D-glyceraldehyde 3-phosphate:NADP+ oxidoreductase, EC 1.2.1.9
   H2O + NADP + Glyceraldehyde3-phosphate → NADPH + 2 H+ + 3-Phosphoglycerate  (cytosol_0)
   Genes: Glyma.02G202500.1 or Glyma.17G075300.1 or Glyma.17G218200.1

36. beta D Fructose 1 6 bisphosphate 1 phosphohydrolase, EC 3.1.3.11
   H2O + 1,6-di-O-phosphonato-beta-D-fructofuranose ⇌ Phosphate + 6-O-phosphonato-beta-D-fructofuranose  (cytosol_0)
   Genes: Glyma.08G182300.1 or Glyma.07G182300.1 or Glyma.20G166400.1 or Glyma.08G067500.1 or Glyma.07G142700.1 or Glyma.18G193600.1 or Glyma.10G225400.1

37. glucose-6-phosphate isomerase, putative, EC 5.1.3.15
   6-O-phosphonato-alpha-D-glucopyranose ⇌ beta-D-Glucose 6-phosphate  (cytosol_0)
   Genes: unknown gene

38. beta-D-Glucose 6-phosphate ketol-isomerase, EC 5.3.1.9
   beta-D-Glucose 6-phosphate ⇌ D-fructose-6-phosphate  (cytosol_0)
   Genes: Glyma.04G092400.1 or Glyma.02G212600.1 or Glyma.19G017200.1 or Glyma.06G094300.1 or Glyma.06G032500.1 or Glyma.04G032600.1

39. phosphoglucose mutase d0, EC 5.4.2.2
   Glucose-1-phosphate ⇌ 6-O-phosphonato-alpha-D-glucopyranose  (stroma_0)
   Genes: Glyma.10G241000.1 or Glyma.08G044100.1 or Glyma.05G237000.1 or Glyma.20G153600.1

40. alpha-D-Glucose 6-phosphate phosphohydrolase, EC 3.1.3.9
   H2O + 6-O-phosphonato-alpha-D-glucopyranose ⇌ Phosphate + ALPHA-D-GLUCOSE  (stroma_0)
   Genes: Glyma.11G040800.1 or Glyma.01G202000.1 or Glyma.14G144100.1 or Glyma.11G040900.1

41. alpha D Glucose 6 phosphate ketol isomerase d0, EC 5.3.1.9
   6-O-phosphonato-alpha-D-glucopyranose ⇌ 6-O-phosphonato-beta-D-fructofuranose  (stroma_0)
   Genes: Glyma.04G092400.1 or Glyma.02G212600.1 or Glyma.19G017200.1 or Glyma.06G094300.1 or Glyma.06G032500.1 or Glyma.04G032600.1

42. ATP D fructose 6 phosphate 1 phosphotransferase d0, EC 2.7.1.11
   ATP + 6-O-phosphonato-beta-D-fructofuranose → ADP + H+ + 1,6-di-O-phosphonato-beta-D-fructofuranose  (stroma_0)
   Genes: Glyma.07G014300.1 or Glyma.04G086900.1 or Glyma.07G269500.1 or Glyma.07G126400.1 or Glyma.01G024800.1 or Glyma.18G145500.1 or Glyma.10G194300.1 or Glyma.01G005400.1 or Glyma.08G280700.1 or Glyma.06G088600.1 or Glyma.08G199800.1 or Glyma.15G020900.1 or Glyma.08G031700.1

43. beta D fructose 1 6 bisphosphate D glyceraldehyde 3 phosphate lyase glycerone phosphate forming d0, EC 4.1.2.13
   1,6-di-O-phosphonato-beta-D-fructofuranose ⇌ Glycerone-phosphate + Glyceraldehyde3-phosphate  (stroma_0)
   Genes: Glyma.11G111100.1 or Glyma.12G153000.1 or Glyma.11G111400.1 or Glyma.14G189400.1 or Glyma.10G268500.1 or Glyma.02G303000.1 or Glyma.02G222400.1 or Glyma.20G122500.1 or Glyma.14G010900.1 or Glyma.12G037400.1 or Glyma.10G066700.1 or Glyma.03G191500.1 or Glyma.13G151800.1 or Glyma.04G008300.1

44. D glyceraldehyde 3 phosphate aldose ketose isomerase d0, EC 5.3.1.1
   Glyceraldehyde3-phosphate ⇌ Glycerone-phosphate  (stroma_0)
   Genes: Glyma.10G059500.1 or Glyma.03G185800.1 or Glyma.15G038100.1 or Glyma.19G186000.1 or Glyma.13G146200.1 or Glyma.13G336200.1

45. beta D Fructose 1 6 bisphosphate 1 phosphohydrolase d0, EC 3.1.3.11
   H2O + 1,6-di-O-phosphonato-beta-D-fructofuranose ⇌ Phosphate + 6-O-phosphonato-beta-D-fructofuranose  (stroma_0)
   Genes: Glyma.08G182300.1 or Glyma.07G182300.1 or Glyma.20G166400.1 or Glyma.08G067500.1 or Glyma.07G142700.1 or Glyma.18G193600.1 or Glyma.10G225400.1